EMBL GEMs Acinetobacter guillouiae NIPH 991: 4 hydroxyphenylacetate catabolism
Organism: Acinetobacter guillouiae NIPH 991
7 reactions and 4 genes.
The model file names no subsystems; reactions are grouped by the subsystem or pathway that their identifiers have in BiGG, VMH, KEGG or MetaCyc, so a group may be only a fragment of its pathway.

reaction | equation | compartment | EC | gene rule | PMID
4 hydroxyphenylacetate 3 monooxygenase FADH2 | FADH2 + O2 + 4-Hydroxyphenylacetate => FAD + H2O + 3-4-Dihydroxyphenylacetate | cytosol | 1.14.14.9 | WP_004822800.1 | -
3 4 dihydroxyphenylacetate 2 3 dioxygenase | O2 + 3-4-Dihydroxyphenylacetate => H+ + 2-Hydroxy-5-carboxymethylmuconate-Semialdehyde | cytosol | 1.13.11.15 | - | -
5 carboxymethyl 2 hydroxymuconate delta isomerase | 5-Carboxymethyl-2-hydroxymuconate => 5-Carboxy-2-oxohept-3-enedioate | cytosol | 5.3.3.10 | - | -
5 carboxy 2 oxohept 3 enedioate decarboxylation | H+ + 5-Carboxy-2-oxohept-3-enedioate => CO2 + 2-Hydroxyhepta-2-4-dienedioate | cytosol | - | WP_004817310.1 or WP_004818989.1 | -
2hh24dd hydratase | H2O + 2-Hydroxyhepta-2-4-dienedioate => 4-Hydroxy-2-ketopimelate | cytosol | - | - | -
4h2kpi Lyase | 4-Hydroxy-2-ketopimelate => Pyruvate + Succinic semialdehyde | cytosol | 4.1.2.52 | - | -
4 hydroxyphenylacetate 3 monooxygenase nadh | H+ + NADH + O2 + 4-Hydroxyphenylacetate => H2O + NAD+ + 3-4-Dihydroxyphenylacetate | cytosol | 1.14.14.9 | WP_004822187.1 or WP_004822800.1 | -